One subsystem of Pseudomonas_syringae_pv__syringae_B728a_SEED_model (roschlec/phdproject), a genome-scale metabolic model of Pseudomonas syringae: 7 reactions and 12 genes.
The model file names no subsystems; reactions are grouped by the subsystem or pathway that their identifiers have in BiGG, VMH, KEGG or MetaCyc, so a group may be only a fragment of its pathway.

1. Homogentisate:oxygen 1,2-oxidoreductase (decyclizing), EC 1.13.11.5
   O2 + Homogentisate <-> H+ + 4-Maleylacetoacetate  (cytosol_0)
   Genes: fig|205918.64.peg.3382

2. L tyrosine carboxy lyase tyramine forming, EC 4.1.1.25, 4.1.1.28
   H+ + L-Tyrosine -> CO2 + Tyramine  (cytosol_0)
   Genes: fig|205918.64.peg.1335

3. Tyramine:oxygen oxidoreductase(deaminating)(flavin-containing), EC 1.4.3.21, 1.4.3.4, 1.4.3.6
   H2O + O2 + Tyramine -> NH3 + H2O2 + 4-Hydroxyphenylacetaldehyde  (cytosol_0)
   Genes: fig|205918.64.peg.456

4. 3 4 Dihydroxy L phenylalanine carboxy lyase, EC 4.1.1.25, 4.1.1.28
   H+ + L-Dopa <-> CO2 + Dopamine  (cytosol_0)
   Genes: fig|205918.64.peg.1335

5. 4 2 Aminoethyl 1 2 benzenediol oxygen oxidoreductasedeaminatingflavin containing, EC 1.4.3.21, 1.4.3.4, 1.4.3.6
   H2O + O2 + Dopamine <-> NH3 + H2O2 + Protocatechuatealdehyde  (cytosol_0)
   Genes: fig|205918.64.peg.456

6. Gentisate:oxygen 1,2-oxidoreductase (decyclizing), EC 1.13.11.4
   O2 + Gentisate <-> H+ + Maleylpyruvate  (cytosol_0)
   Genes: fig|205918.64.peg.2787

7. 3,4-Dihydroxyphenylethyleneglycol:NAD+ oxidoreductase, EC 1.1.1.1
   NAD + 3,4-Dihydroxyphenylethyleneglycol <-> NADH + H+ + 3,4-Dihydroxymandelaldehyde  (cytosol_0)
   Genes: fig|205918.64.peg.2461 or fig|205918.64.peg.2779 or fig|205918.64.peg.2006 or fig|205918.64.peg.2945 or fig|205918.64.peg.4064 or fig|205918.64.peg.2790 or fig|205918.64.peg.2636 or fig|205918.64.peg.1166

Genes: fig|205918.64.peg.3382, fig|205918.64.peg.456, fig|205918.64.peg.1335, fig|205918.64.peg.2787, fig|205918.64.peg.2461, fig|205918.64.peg.2779, fig|205918.64.peg.2006, fig|205918.64.peg.2945, fig|205918.64.peg.4064, fig|205918.64.peg.2790, fig|205918.64.peg.2636, fig|205918.64.peg.1166

Subsystem: Tyrosine metabolism